Path2Models BMID000000141068: genome-scale metabolic model of Bacillus cereus (strain ZK / E33L)
Generated automatically from KEGG and MetaCyc with the SuBliMinaL Toolbox for the Path2Models project (PMID 24180668). The file also holds 2150 placeholder transport steps without genes, one for each metabolite, which are not listed.

The model has 2222 reactions, 4237 metabolites and 2275 genes. Metabolites by compartment: intracellular 2102, extracellular 2102, biomass 33.
The model assigns no subsystems; reactions are grouped by the KEGG pathway of their KEGG reaction, so a group may be only a fragment of its pathway. Arrows are two-way because the pipeline did not curate directions.

Subsystems (reactions, genes):
- Reactions with no subsystem: 862, 796
- Purine metabolism: 98, 139
- Pyrimidine metabolism: 82, 109
- Arginine and proline metabolism: 57, 113
- Cysteine and methionine metabolism: 48, 87
- Glycolysis / Gluconeogenesis: 47, 116
- Fatty acid biosynthesis: 46, 34
- Pyruvate metabolism: 44, 115
- Amino sugar and nucleotide sugar metabolism: 40, 80
- Pentose phosphate pathway: 32, 64
- Fatty acid degradation: 32, 38
- Butanoate metabolism: 32, 72
- Alanine, aspartate and glutamate metabolism: 31, 74
- Phenylalanine, tyrosine and tryptophan biosynthesis: 31, 41
- Glycine, serine and threonine metabolism: 30, 87
- Carbon fixation pathways in prokaryotes: 30, 76
- Tyrosine metabolism: 29, 100
- One carbon pool by folate: 29, 26
- Glycerophospholipid metabolism: 29, 50
- Folate biosynthesis: 29, 35
- Porphyrin and chlorophyll metabolism: 29, 41
- Valine, leucine and isoleucine degradation: 28, 44
- Glyoxylate and dicarboxylate metabolism: 28, 63
- Aminoacyl-tRNA biosynthesis: 27, 71
- Methane metabolism: 26, 90
- Citrate cycle (TCA cycle): 26, 50
- Propanoate metabolism: 26, 38
- Tryptophan metabolism: 25, 34
- Fatty acid elongation: 25, 13
- Valine, leucine and isoleucine biosynthesis: 24, 32
- Carbon fixation in photosynthetic organisms: 23, 46
- Starch and sucrose metabolism: 23, 26
- Phenylalanine metabolism: 23, 35
- Histidine metabolism: 22, 59
- Fructose and mannose metabolism: 21, 44
- Nitrogen metabolism: 21, 40
- Pantothenate and CoA biosynthesis: 20, 48
- Nicotinate and nicotinamide metabolism: 20, 34
- Biosynthesis of unsaturated fatty acids: 19, 17
- Lysine biosynthesis: 19, 40
- Biotin metabolism: 19, 25
- Inositol phosphate metabolism: 18, 22
- Aminobenzoate degradation: 18, 70
- Ubiquinone and other terpenoid-quinone biosynthesis: 18, 25
- Galactose metabolism: 17, 32
- Terpenoid backbone biosynthesis: 17, 29
- Peptidoglycan biosynthesis: 16, 43
- Lysine degradation: 15, 28
- Benzoate degradation: 15, 67
- Sulfur metabolism: 15, 22
- Glycerolipid metabolism: 15, 35
- Thiamine metabolism: 15, 21
- Vitamin B6 metabolism: 15, 7
- Selenocompound metabolism: 14, 21
- Limonene and pinene degradation: 14, 58
- Glutathione metabolism: 13, 21
- Riboflavin metabolism: 12, 20
- beta-Alanine metabolism: 11, 19
- Naphthalene degradation: 11, 13
- Steroid degradation: 10, 1
- Bisphenol degradation: 9, 18
- Streptomycin biosynthesis: 9, 16
- Polycyclic aromatic hydrocarbon degradation: 8, 25
- D-Glutamine and D-glutamate metabolism: 7, 24
- C5-Branched dibasic acid metabolism: 7, 18
- Chloroalkane and chloroalkene degradation: 7, 23
- alpha-Linolenic acid metabolism: 7, 10
- Pentose and glucuronate interconversions: 6, 11
- Cyanoamino acid metabolism: 6, 18
- Phosphonate and phosphinate metabolism: 6, 8
- D-Arginine and D-ornithine metabolism: 6, 2
- Ascorbate and aldarate metabolism: 5, 7
- Geraniol degradation: 5, 4
- Tropane, piperidine and pyridine alkaloid biosynthesis: 5, 9
- Styrene degradation: 5, 12
- Xylene degradation: 5, 4
- Taurine and hypotaurine metabolism: 4, 12
- Glucosinolate biosynthesis: 4, 5
- Chlorocyclohexane and chlorobenzene degradation: 4, 7
- D-Alanine metabolism: 4, 18
- Polyketide sugar unit biosynthesis: 4, 8
- Lipoic acid metabolism: 4, 6
- Synthesis and degradation of ketone bodies: 3, 7
- Biosynthesis of siderophore group nonribosomal peptides: 3, 13
- Isoquinoline alkaloid biosynthesis: 3, 7
- Dioxin degradation: 3, 4
- Butirosin and neomycin biosynthesis: 3, 5
- Arachidonic acid metabolism: 3, 2
- Toluene degradation: 3, 3
- Sphingolipid metabolism: 3, 2
- Retinol metabolism: 3, 11
- Isoflavonoid biosynthesis: 3, 2
- Steroid hormone biosynthesis: 3, 1
- Penicillin and cephalosporin biosynthesis: 2, 9
- Novobiocin biosynthesis: 2, 5
- Caprolactam degradation: 2, 3
- Sesquiterpenoid and triterpenoid biosynthesis: 2, 2
- Ether lipid metabolism: 2, 1
- Stilbenoid, diarylheptanoid and gingerol biosynthesis: 2, 6
- Phenylpropanoid biosynthesis: 2, 1
- Benzoxazinoid biosynthesis: 1, 3
- Biosynthesis of vancomycin group antibiotics: 1, 2
- Tetracycline biosynthesis: 1, 6
- Aflatoxin biosynthesis: 1, 6
- Ethylbenzene degradation: 1, 47
- Zeatin biosynthesis: 1, 1
- N-Glycan biosynthesis: 1, 1
- Biosynthesis of ansamycins: 1, 2
- Linoleic acid metabolism: 1, 1
- Biosynthesis of type II polyketide products: 1, 1
- Primary bile acid biosynthesis: 1, 1
- Atrazine degradation: 1, 0
- Brassinosteroid biosynthesis: 1, 1
- Flavonoid biosynthesis: 1, 1

Biomass reaction BIOMASS_REACTION: glycine + L-tyrosine zwitterion + L-aspartate(1-) + L-lysinium(1+) + L-threonine zwitterion + L-isoleucine zwitterion + L-leucine zwitterion + L-valine zwitterion + L-argininium(1+) + L-asparagine zwitterion + glutamate(1-) + L-glutamine zwitterion + L-proline + L-histidine zwitterion + L-alanine zwitterion + L-serine + L-cysteine zwitterion + L-methionine zwitterion + L-phenylalanine + L-tryptophan zwitterion + AMP + GMP(3-) + CMP + UMP(2-) + dAMP + dGMP(2-) + dCMP(2-) + dTMP + glycogen + ATP => ADP + phosphate + biomass